One subsystem of SRR9222438.asm1 (Gibbons-Lab/2021_microbiome_course_data), a genome-scale metabolic model of an organism or community that the file does not name: 4 reactions and 1 gene.
The model file names no subsystems; reactions are grouped by the subsystem or pathway that their identifiers have in BiGG, VMH, KEGG or MetaCyc, so a group may be only a fragment of its pathway.

1. Beta-glucosidase, EC 3.2.1.21, 3.2.1.74
   Cellobiose + H2O <-> 2 D-Glucose  (cytosol)

2. Maltose 6  phosphate glucosidase, EC 3.2.1.122
   H2O + Maltose 6'-phosphate <-> D-Glucose 6-phosphate + D-Glucose  (cytosol)

3. Maltose phosphorylase, EC 2.4.1.8
   Maltose + Phosphate -> Beta D Glucose 1 phosphate + D-Glucose  (cytosol)

4. MNXR86162
   Maltose + Phosphate -> H2O + Maltose 6'-phosphate  (cytosol)
   Genes: k141_37_186

Subsystem: Starch and sucrose metabolism